H. lacustris strain nies (asaldivar93/haematococcus_lacustris): One carbon pool by folate
Organism: an organism or community that the file does not name
11 reactions and 8 genes.
The model file names no subsystems; reactions are grouped by the subsystem or pathway that their identifiers have in BiGG, VMH, KEGG or MetaCyc, so a group may be only a fragment of its pathway.

1. 5-methyltetrahydrofolate:NADP+ oxidoreductase, EC 1.5.1.20
   H+ + (6R)-5,10-methylene-5,6,7,8-tetrahydrofolate + NADPH -> (6S)-5-methyl-5,6,7,8-tetrahydrofolate + NADP(+)  (mitochondrion)
   Genes: KAJ9531506.1

2. 5-Methyltetrahydrofolate:L-homocysteine S-methyltransferase, EC 2.1.1.13
   (6S)-5-methyl-5,6,7,8-tetrahydrofolate + L-homocysteine <-> L-methionine + (6S)-5,6,7,8-tetrahydrofolate  (mitochondrion)
   Genes: KAJ9512662.1

3. 10-Formyltetrahydrofolate:5'-phosphoribosylglycinamide formyltransferase, mitochondria, EC 2.1.2.2
   (6R)-10-formyltetrahydrofolate + N(1)-(5-phospho-beta-D-ribosyl)glycinamide <-> N(2)-formyl-N(1)-(5-phospho-beta-D-ribosyl)glycinamide + H+ + (6S)-5,6,7,8-tetrahydrofolate  (mitochondrion)
   Genes: KAJ9533044.1

4. N2-Formyl-N1-(5-phospho-D-ribosyl)glycinamide formyltransferase, mitochondria, EC 2.1.2.2
   N(2)-formyl-N(1)-(5-phospho-beta-D-ribosyl)glycinamide + 3 H+ + (6S)-5,6,7,8-tetrahydrofolate -> N(1)-(5-phospho-beta-D-ribosyl)glycinamide + H2O + (6R)-5,10-methenyltetrahydrofolate  (mitochondrion)
   Genes: KAJ9533044.1

5. 5-Formyltetrahydrofolate cyclo-ligase (ADP-forming), EC 6.3.3.2
   (6S)-5-formyl-5,6,7,8-tetrahydrofolate + ATP + H+ -> ADP + (6R)-5,10-methenyltetrahydrofolate + phosphate  (mitochondrion)
   Genes: KAJ9519951.1

6. 5-methyltetrahydrofolate:NAD+ oxidoreductase, EC 1.5.1.20, 1.5.1.54
   H+ + (6R)-5,10-methylene-5,6,7,8-tetrahydrofolate + NADH -> (6S)-5-methyl-5,6,7,8-tetrahydrofolate + NAD(+)  (mitochondrion)
   Genes: KAJ9531506.1

7. Dihydrofolate reductase (NAD+), EC 1.5.1.3
   7,8-dihydrofolate + H+ + NADH -> NAD(+) + (6S)-5,6,7,8-tetrahydrofolate  (cytoplasm)
   Genes: KAJ9506791.1

8. 5-Formiminotetrahydrofolate ammonia-lyase (cyclizing), EC 4.3.1.4
   (6R)-5,10-methenyltetrahydrofolate + NH4(+) -> 5-Formiminotetrahydrofolate + 3 H+  (cytoplasm)
   Genes: KAJ9534467.1

9. 5,10-Methenyltetrahydrofolate aminomethyltransferase, EC 2.1.2.10, 3.5.4.9
   (6S)-5-formyl-5,6,7,8-tetrahydrofolate + 2 H+ -> H2O + (6R)-5,10-methenyltetrahydrofolate  (mitochondrion)
   Genes: KAJ9534612.1

10. N2-Formyl-N1-(5-phospho-D-ribosyl)glycinamide formyltransferase, chloroplast, EC 2.1.2.2
   (6S)-5,6,7,8-tetrahydrofolate + N(2)-formyl-N(1)-(5-phospho-beta-D-ribosyl)glycinamide + 3 H+ -> (6R)-5,10-methenyltetrahydrofolate + N(1)-(5-phospho-beta-D-ribosyl)glycinamide + H2O  (chloroplast)
   Genes: KAJ9505284.1

11. 10-Formyltetrahydrofolate:5'-phosphoribosylglycinamide formyltransferase, chloroplast, EC 2.1.2.2
   (6R)-10-formyltetrahydrofolate + N(1)-(5-phospho-beta-D-ribosyl)glycinamide <-> N(2)-formyl-N(1)-(5-phospho-beta-D-ribosyl)glycinamide + H+ + (6S)-5,6,7,8-tetrahydrofolate  (chloroplast)
   Genes: KAJ9505284.1

Genes: KAJ9531506.1, KAJ9505284.1, KAJ9519951.1, KAJ9506791.1, KAJ9534467.1, KAJ9512662.1, KAJ9534612.1, KAJ9533044.1